Cardiolipin Biosynthesis CL(16:1(9Z)/22:5(4Z,7Z,10Z,13Z,16Z)/20:4(5Z,8Z,11Z,14Z)/20:4(5Z,8Z,11Z,14Z)) (SMP0093295, PW094316)

Organism: Rattus norvegicus
Category: Metabolite Pathway / Metabolic

Summary
Cardiolipin (CL) is an important component of the inner mitochondrial membrane where it constitutes about 20% of the total lipid composition. It is essential for the optimal function of numerous enzymes that are involved in mitochondrial energy metabolism (Wikipedia). Cardiolipin biosynthesis occurs mainly in the mitochondria, but there also exists an alternative synthesis route for CDP-diacylglycerol that takes place in the endoplasmic reticulum. This second route may supplement this pathway. All membrane-localized enzymes are coloured dark green in the image. First, dihydroxyacetone phosphate (or glycerone phosphate) from glycolysis is used by the cytosolic enzyme glycerol-3-phosphate dehydrogenase [NAD(+)] to synthesize sn-glycerol 3-phosphate. Second, the mitochondrial outer membrane enzyme glycerol-3-phosphate acyltransferase esterifies an acyl-group to the sn-1 position of sn-glycerol 3-phosphate to form 1-acyl-sn-glycerol 3-phosphate (lysophosphatidic acid or LPA). Third, the enzyme 1-acyl-sn-glycerol-3-phosphate acyltransferase converts LPA into phosphatidic acid (PA or 1,2-diacyl-sn-glycerol 3-phosphate) by esterifying an acyl-group to the sn-2 position of the glycerol backbone. PA is then transferred to the inner mitochondrial membrane to continue cardiolipin synthesis. Fourth, magnesium-dependent phosphatidate cytidylyltransferase catalyzes the conversion of PA into CDP-diacylglycerol. Fifth, CDP-diacylglycerol--glycerol-3-phosphate 3-phosphatidyltransferase synthesizes phosphatidylglycerophosphate (PGP). Sixth, phosphatidylglycerophosphatase and protein-tyrosine phosphatase dephosphorylates PGP to form phosphatidylglycerol (PG). Last, cardiolipin synthase catalyzes the synthesis of cardiolipin by transferring a phosphatidyl group from a second CDP-diacylglycerol to PG. It requires a divalent metal cation cofactor.

Reactions and transport
1. NADH + Dihydroxyacetone phosphate + Hydrogen Ion => NAD + Glycerol 3-phosphate; enzyme: Glycerol-3-phosphate dehydrogenase [NAD(+)], cytoplasmic (Gpd1l)
2. Palmitoleyl-CoA + Glycerol 3-phosphate => Coenzyme A + LPA(16:1(9Z)/0:0); enzyme: Glycerol-3-phosphate acyltransferase 2, mitochondrial (Gpat2)
3. Osbondoyl-CoA + LPA(16:1(9Z)/0:0) => Coenzyme A + PA(16:1(9Z)/22:5(4Z,7Z,10Z,13Z,16Z)); enzyme: 1-acylglycerol-3-phosphate O-acyltransferase 1
4. Transport: PA(16:1(9Z)/22:5(4Z,7Z,10Z,13Z,16Z)) [Mitochondrial Outer Membrane] => PA(16:1(9Z)/22:5(4Z,7Z,10Z,13Z,16Z)) [Mitochondrial Inner Membrane]
5. PA(16:1(9Z)/22:5(4Z,7Z,10Z,13Z,16Z)) + Cytidine triphosphate => Pyrophosphate + CDP-DG(16:1(9Z)/22:5(4Z,7Z,10Z,13Z,16Z)); enzyme: Phosphatidate cytidylyltransferase (Cds2); EC 2.7.7.41
6. Glycerol 3-phosphate + CDP-DG(16:1(9Z)/22:5(4Z,7Z,10Z,13Z,16Z)) => Cytidine monophosphate + PGP(16:1(9Z)/22:5(4Z,7Z,10Z,13Z,16Z)); enzyme: CDP-diacylglycerol--glycerol-3-phosphate 3-phosphatidyltransferase (Pgs1); EC 2.7.8.5
7. PGP(16:1(9Z)/22:5(4Z,7Z,10Z,13Z,16Z)) + Water => PG(16:1(9Z)/22:5(4Z,7Z,10Z,13Z,16Z)) + Phosphate; enzyme: Phosphatidylglycerophosphatase and protein-tyrosine phosphatase 1 (Ptpmt1)
8. PG(16:1(9Z)/22:5(4Z,7Z,10Z,13Z,16Z)) + CDP-DG(20:4(5Z,8Z,11Z,14Z)/20:4(5Z,8Z,11Z,14Z)) => Cytidine monophosphate + CL(16:1(9Z)/22:5(4Z,7Z,10Z,13Z,16Z)/20:4(5Z,8Z,11Z,14Z)/20:4(5Z,8Z,11Z,14Z)); enzyme: Cardiolipin synthase (CMP-forming) (Crls1)

Linked pathways
Glycolysis via Dihydroxyacetone phosphate

Proteins
Phosphatidate cytidylyltransferase (Cds2, G3V8W2); Phosphatidylglycerophosphatase and protein-tyrosine phosphatase 1 (Ptpmt1, G3V7B6); CDP-diacylglycerol--glycerol-3-phosphate 3-phosphatidyltransferase (Pgs1, D4A5W8); Cardiolipin synthase (CMP-forming) (Crls1, Q5U2V5); Glycerol-3-phosphate dehydrogenase [NAD(+)] (Gpd1l, D3ZAP9); Glycerol-3-phosphate acyltransferase 2, mitochondrial (Gpat2, D3ZI76); 1-acylglycerol-3-phosphate O-acyltransferase 1

Metabolites
CDP-DG(16:1(9Z)/22:5(4Z,7Z,10Z,13Z,16Z)); CDP-DG(20:4(5Z,8Z,11Z,14Z)/20:4(5Z,8Z,11Z,14Z)); CL(16:1(9Z)/22:5(4Z,7Z,10Z,13Z,16Z)/20:4(5Z,8Z,11Z,14Z)/20:4(5Z,8Z,11Z,14Z)); Coenzyme A; Cytidine monophosphate; Cytidine triphosphate; Dihydroxyacetone phosphate; Glycerol 3-phosphate; Hydrogen Ion; LPA(16:1(9Z)/0:0); NAD; NADH; Osbondoyl-CoA; PA(16:1(9Z)/22:5(4Z,7Z,10Z,13Z,16Z)); PG(16:1(9Z)/22:5(4Z,7Z,10Z,13Z,16Z)); PGP(16:1(9Z)/22:5(4Z,7Z,10Z,13Z,16Z)); Palmitoleyl-CoA; Phosphate; Pyrophosphate; Water

References
PMID 15057822, PMID 22673903, PMID 15489334, PMID 15632090